Lactobacillus crispatus strain VMC5 (Tjmoutinho/Lactobacillus): Pentose and glucuronate interconversions
Organism: Lactobacillus crispatus
8 reactions and 11 genes.
The model file names no subsystems; reactions are grouped by the subsystem or pathway that their identifiers have in BiGG, VMH, KEGG or MetaCyc, so a group may be only a fragment of its pathway.

1. L-ribulose-5-phosphate 4-epimerase, EC 5.1.3.4
   L-ribulose-5-phosphate <=> D-Xylulose5-phosphate  (cytosol)
   Genes: 47770_._31_._peg_._2228 or 47770_._31_._peg_._2443

2. D-xylose aldose-ketose-isomerase, EC 5.3.1.5
   Xylose <=> D-Lyxulose  (cytosol)
   Genes: 47770_._31_._peg_._1563

3. UTP:alpha-D-glucose-1-phosphate uridylyltransferase, EC 2.7.7.9
   UTP + Glucose-1-phosphate <=> PPi + UDP-glucose  (cytosol)
   Genes: 47770_._31_._peg_._858

4. rxn05122, EC 3.2.1.67
   H2O + Digalacturonate <=> 2 D-Galacturonate  (cytosol)
   Genes: 47770_._31_._peg_._1240

5. L-ribulose-5-phosphate 3-epimerase, EC 5.-.-.-, 5.1.3.1, 5.1.3.22
   L-ribulose-5-phosphate <=> L-Xylulose 5-phosphate  (cytosol)
   Genes: 47770_._31_._peg_._2

6. L-Arabitol:NADP+ 1-oxidoreductase, EC 1.1.1.21
   NADP + L-Lyxitol <=> NADPH + H+ + L-Arabinose  (cytosol)
   Genes: 47770_._31_._peg_._2155 or 47770_._31_._peg_._261

7. L-Arabinose aldose-ketose-isomerase, EC 5.3.1.4
   L-Arabinose <=> L-Ribulose  (cytosol)
   Genes: 47770_._31_._peg_._1569

8. L-xylulose 1-phosphate glycolaldehyde-lyase (glycerone-phosphate-forming), EC 4.1.2.19
   L-Xylulose 1-phosphate <=> Glycerone-phosphate + Glycolaldehyde  (cytosol)
   Genes: 47770_._31_._peg_._2226 or 47770_._31_._peg_._233